One subsystem of Lactobacillus coryniformis subsp. coryniformis strain CRL 1001 (Tjmoutinho/Lactobacillus), a genome-scale metabolic model of Loigolactobacillus coryniformis: 12 reactions and 10 genes.
The model file names no subsystems; reactions are grouped by the subsystem or pathway that their identifiers have in BiGG, VMH, KEGG or MetaCyc, so a group may be only a fragment of its pathway.

- 2-Oxoglutarate + L-Tyrosine <-> L-Glutamate + p-hydroxyphenylpyruvate in the cytosol. L-Tyrosine:2-oxoglutarate aminotransferase (EC 2.6.1.1, 2.6.1.5, 2.6.1.57), encoded by (115541_._4_._peg_._2725 or 115541_._4_._peg_._2960 or 115541_._4_._peg_._65) or 115541_._4_._peg_._16.
- ATP + CoA + Succinylbenzoate -> PPi + AMP + H+ + Succinylbenzoyl-CoA in the cytosol. O-Succinylbenzoate:CoA ligase (AMP-forming) (EC 6.2.1.26), encoded by 115541_._4_._peg_._118.
- H+ + Succinylbenzoyl-CoA -> H2O + 1,4-Dihydroxy-2-naphthoyl-CoA in the cytosol. 4-(2-carboxyphenyl)-4-oxobutanoyl-CoA dehydratase (cyclizing) (EC 4.1.3.36), encoded by 115541_._4_._peg_._119 or 115541_._4_._peg_._120.
- Chorismate <-> Isochorismate in the cytosol. Chorismate hydroxymutase (EC 5.4.4.2, 5.4.99.6), encoded by 115541_._4_._peg_._247 or 115541_._4_._peg_._247 or 115541_._4_._peg_._247.
- 2-Oxoglutarate + H+ + Isochorismate -> CO2 + 2-Succinyl-5-enolpyruvyl-6-hydroxy-3-cyclohexene-1-carboxylate in the cytosol. 2-succinyl-5-enolpyruvyl-6-hydroxy-3-cyclohexene-1-carboxylate synthase (EC 2.2.1.9), encoded by 115541_._4_._peg_._246.
- 2-Succinyl-5-enolpyruvyl-6-hydroxy-3-cyclohexene-1-carboxylate -> Pyruvate + SHCHC in the cytosol. 2-succinyl-6-hydroxy-2,4-cyclohexadiene-1-carboxylate synthase (EC 4.2.99.20), encoded by 115541_._4_._peg_._245.
- 4-Hydroxybenzoate + Farnesylfarnesylgeraniol -> PPi + H+ + 3-Octaprenyl-4-hydroxybenzoate in the cytosol. all-trans-octaprenyl-diphosphate:4-hydroxybenzoate 3-octaprenyltransferase (EC 2.5.1.-, 2.5.1.39), no gene assigned.
- H+ + 3-Octaprenyl-4-hydroxybenzoate -> CO2 + 2-Octaprenylphenol in the cytosol. 3-octaprenyl-4-hydroxybenzoate carboxy-lyase (EC 4.1.1.-), no gene assigned.
- S-Adenosyl-L-methionine + 2-Octaprenyl-6-methoxy-1,4-benzoquinone -> S-Adenosyl-homocysteine + H+ + 2-Octaprenyl-3-methyl-6-methoxy-1,4-benzoquinone in the cytosol. rxn03397_c (EC 2.1.1.201), no gene assigned.
- NADPH + O2 + H+ + 2-Octaprenyl-3-methyl-6-methoxy-1,4-benzoquinone -> H2O + NADP + 2-Octaprenyl-3-methyl-5-hydroxy-6-methoxy-1,4-benzoquinone in the cytosol. 2-Octaprenyl-3-methyl-6-methoxy-1,4-benzoquinone ,NADPH2:oxygen oxidoreductase (EC 1.14.13.-), no gene assigned.
- S-Adenosyl-L-methionine + 2-Octaprenyl-3-methyl-5-hydroxy-6-methoxy-1,4-benzoquinone -> S-Adenosyl-homocysteine + H+ + Ubiquinone-8 in the cytosol. 3-demethylubiquinone-9 3-o-methyltransferase (EC 2.1.1.64), no gene assigned.
- S-Adenosyl-L-methionine + 2-Octaprenyl-6-hydroxyphenol -> S-Adenosyl-homocysteine + H+ + 2-Octaprenyl-6-methoxyphenol in the cytosol. S-adenosyl-L-methionine:3-(all-trans-octaprenyl)benzene-1,2-diol 2-O-methyltransferase (EC 2.1.1.222), no gene assigned.

Genes: 115541_._4_._peg_._245, 115541_._4_._peg_._2725, 115541_._4_._peg_._2960, 115541_._4_._peg_._65, 115541_._4_._peg_._16, 115541_._4_._peg_._246, 115541_._4_._peg_._119, 115541_._4_._peg_._120, 115541_._4_._peg_._118, 115541_._4_._peg_._247

Subsystem: Ubiquinone and other terpenoid-quinone biosynthesis